Thiamine metabolism in Staphylococcus aureus subsp aureus CIG1500
Subsystem of AGORA2 Staphylococcus aureus subsp aureus CIG1500, a genome-scale metabolic model of Staphylococcus aureus subsp aureus CIG1500, version 2.01. It holds 12 reactions and 9 genes.

1. 4-amino-5-hydroxymethyl-2-methylpyrimidine synthetase
   5-amino-1-(5-phospho-D-ribosyl)imidazole + H2O → 4-Amino-5-hydroxymethyl-2-methylpyrimidine + glycolaldehyde + 0.5 O2 + phosphate  (cytosol)

2. hydroxymethylpyrimidine kinase (ATP), EC 2.7.1.49
   4-Amino-5-hydroxymethyl-2-methylpyrimidine + ATP → 4-Amino-2-methyl-5-phosphomethylpyrimidine + ADP + H+  (cytosol)
   Genes: DH58_RS18820

3. phosphomethylpyrimidine kinase, EC 2.7.4.7
   4-Amino-2-methyl-5-phosphomethylpyrimidine + ATP → 2-Methyl-4-amino-5-hydroxymethylpyrimidine diphosphate + ADP  (cytosol)
   Genes: 931437.3.2855_18.peg

4. thiamine-phosphate diphosphorylase, EC 2.5.1.3
   2-Methyl-4-amino-5-hydroxymethylpyrimidine diphosphate + 4-Methyl-5-(2-phosphoethyl)-thiazole + H+ → Diphosphate + Thiamin monophosphate  (cytosol)
   Genes: DH58_RS18810

5. Thiamin Phosphatase, EC 3.1.3.1, 3.1.3.100, 3.1.3.2
   H2O + Thiamin monophosphate → phosphate + Thiamin  (cytosol)

6. Thiamin Pyrophosphokinase (Ec 2.7.6.2)
   ATP + Thiamin → AMP + H+ + Thiamine diphosphate  (cytosol)
   Genes: DH58_RS14235

7. thiaminase, EC 3.5.99.2
   H2O + Thiamin → 4-Amino-5-hydroxymethyl-2-methylpyrimidine + 4-Methyl-5-(2-hydroxyethyl)-thiazole + H+  (cytosol)
   Genes: DH58_RS18825

8. hydroxyethylthiazole kinase, EC 2.7.1.50
   4-Methyl-5-(2-hydroxyethyl)-thiazole + ATP → 4-Methyl-5-(2-phosphoethyl)-thiazole + ADP + H+  (cytosol)
   Genes: DH58_RS18815

9. Thiamine-phosphate diphosphorylase
   2-Methyl-4-amino-5-hydroxymethylpyrimidine diphosphate + 4-Methyl-5-[2-(phosphonooxy)ethyl]-1,3-thiazole-2-carboxylate + 2 H+ ⇌ CO2 + Diphosphate + Thiamin monophosphate  (cytosol)
   Genes: 931437.3.2853_5.peg

10. 4-amino-2-methyl-5-phosphomethylpyrimidine synthetase
   5-amino-1-(5-phospho-D-ribosyl)imidazole + H2O + NAD+ → 4-Amino-2-methyl-5-phosphomethylpyrimidine + 2 Formate + 3 H+ + NADH  (cytosol)

11. tRNA uracil 4-sulfurtransferase
   Adenylyl-[ThiS protein] + S-sulfanylcysteine-[IscS protein] + NADPH ⇌ AMP + HS-[IscS protein] + NADP+ + Thiocarboxy-[ThiS protein]  (cytosol)
   Genes: 931437.3.2594_15.peg

12. thiazole phosphate synthesis
   ATP + L-cysteine + 1-deoxy-D-xylulose 5-phosphate + L-tyrosine → 4-Hydroxy-benzyl alcohol + 4-Methyl-5-(2-phosphoethyl)-thiazole + L-alanine + AMP + CO2 + H2O + H+ + Diphosphate  (cytosol)
   Genes: unknown genes and DH58_RS16760 and unknown genes

Genes: DH58_RS18815, DH58_RS18820, 931437.3.2855_18.peg, 931437.3.2594_15.peg, DH58_RS16760, DH58_RS14235, DH58_RS18825, DH58_RS18810, 931437.3.2853_5.peg